One subsystem of Path2Models BMID000000140426, a genome-scale metabolic model of Bartonella quintana (strain Toulouse): 9 reactions and 6 genes.
The model assigns no subsystems; reactions are grouped by the KEGG pathway of their KEGG reaction, so a group may be only a fragment of its pathway. Arrows are two-way because the pipeline did not curate directions.

- ATP + L-aspartate(1-) <-> 4-phosphonato-L-aspartic acid(2-) + ADP in the intracellular. ATP:L-aspartate 4-phosphotransferase (EC 2.7.2.4), encoded by BQ03060.
- H(+) + 4-phosphonato-L-aspartic acid(2-) + NADPH <-> L-aspartate 4-semialdehyde + NADP(+) + phosphate in the intracellular. L-Aspartate-4-semialdehyde:NADP+ oxidoreductase (phosphorylating) (EC 1.2.1.11), encoded by BQ10170.
- H2O + ATP + L-methionine zwitterion <-> diphosphate(3-) + S-adenosyl-L-methionine + phosphate in the intracellular. ATP:L-methionine S-adenosyltransferase (EC 2.5.1.6), encoded by BQ02080.
- S-adenosyl-L-homocysteine + H2O <-> homocysteine zwitterion + adenosine in the intracellular. S-Adenosyl-L-homocysteine hydrolase (EC 3.3.1.1), encoded by BQ00290.
- 2-aminoacrylic acid + H2O <-> L-serine in the intracellular. L-Serine hydro-lyase (EC 4.3.1.17), encoded by BQ07090.
- 2-oxoglutarate + L-cysteate(1-) <-> 3-sulfonatopyruvate(2-) + L-glutamate in the intracellular. L-cysteate:2-oxoglutarate aminotransferase (EC 2.6.1.1), encoded by BQ09260.
- 2-oxoglutarate + 3-sulfino-L-alanine <-> 3-sulfinyl-pyruvate + L-glutamate in the intracellular. 3-sulfino-L-alanine:2-oxoglutarate aminotransferase (EC 2.6.1.-, 2.6.1.1), encoded by BQ09260.
- 2-oxoglutarate + L-cysteine zwitterion <-> 3-mercaptopyruvate + L-glutamate in the intracellular. L-Cysteine:2-oxoglutarate aminotransferase (EC 2.6.1.1, 2.6.1.3), encoded by BQ09260.
- 2-oxoglutarate + L-cysteine zwitterion <-> 3-mercaptopyruvate + glutamate(1-) in the intracellular. L-cysteine:2-oxoglutarate aminotransferase (EC 2.6.1.1), encoded by BQ09260.

Subsystem: Cysteine and methionine metabolism